# Pyruvate metabolism - Arthrobacter sp. ZXY-2
KEGG pathway arx00620
Organism: Arthrobacter sp. ZXY-2 (Prokaryotes > Bacteria > Actinomycetota > Arthrobacter)
Genes are placed on KEGG's reference pathway by orthology. The organism may not use every step.
Class: Metabolism > Carbohydrate metabolism

## Pyruvate oxidation, pyruvate => acetyl-CoA (module M00307, complete in this genome)
Step 1: Pyruvate + Thiamin diphosphate => 2-(alpha-Hydroxyethyl)thiamine diphosphate. Pyruvate + Thiamin diphosphate <=> 2-(alpha-Hydroxyethyl)thiamine diphosphate + CO2 (R00014, EC 1.2.4.1). Catalysed by pyruvate dehydrogenase E1 component subunit alpha: pdhA (ARZXY2_2065); pyruvate dehydrogenase E1 component subunit beta: pdhB (ARZXY2_2064); pyruvate dehydrogenase E1 component: aceE (ARZXY2_2013), aceE (ARZXY2_1533), aceE (ARZXY2_337).
Step 2: 2-(alpha-Hydroxyethyl)thiamine diphosphate + Enzyme N6-(lipoyl)lysine <=> [Dihydrolipoyllysine-residue acetyltransferase] S-acetyldihydrolipoyllysine + Thiamin diphosphate (R03270, EC 1.2.4.1). Catalysed by pyruvate dehydrogenase E1 component subunit alpha: pdhA; pyruvate dehydrogenase E1 component subunit beta: pdhB; pyruvate dehydrogenase E1 component: aceE.
Step 3: [Dihydrolipoyllysine-residue acetyltransferase] S-acetyldihydrolipoyllysine <=> Acetyl-CoA + Enzyme N6-(dihydrolipoyl)lysine. Acetyl-CoA + Enzyme N6-(dihydrolipoyl)lysine <=> CoA + [Dihydrolipoyllysine-residue acetyltransferase] S-acetyldihydrolipoyllysine (R02569, EC 2.3.1.12). Catalysed by pyruvate dehydrogenase E2 component (dihydrolipoyllysine-residue acetyltransferase): ARZXY2_2063, sucB (ARZXY2_2236).
* Alternative to steps 1-3: Pyruvate => Acetyl-CoA. Pyruvate + CoA + NAD+ <=> Acetyl-CoA + CO2 + NADH + H+ (R00209, EC 1.2.1.104). Catalysed by pyruvate dehydrogenase E1 component subunit alpha: pdhA; pyruvate dehydrogenase E1 component subunit beta: pdhB; pyruvate dehydrogenase E1 component: aceE; dihydrolipoyl dehydrogenase: pdhD (ARZXY2_2235), pdhD (ARZXY2_4054); pyruvate dehydrogenase E2 component (dihydrolipoyllysine-residue acetyltransferase): ARZXY2_2063, sucB.
Step 4: Enzyme N6-(dihydrolipoyl)lysine <=> Enzyme N6-(lipoyl)lysine. Enzyme N6-(dihydrolipoyl)lysine + NAD+ <=> Enzyme N6-(lipoyl)lysine + NADH + H+ (R07618, EC 1.8.1.4). Catalysed by dihydrolipoyl dehydrogenase: pdhD.

## Phosphate acetyltransferase-acetate kinase pathway, acetyl-CoA => acetate (module M00579, complete in this genome)
Step 1: Acetyl-CoA <=> Acetyl phosphate. Acetyl-CoA + Orthophosphate <=> CoA + Acetyl phosphate (R00230, EC 2.3.1.8). Catalysed by phosphate acetyltransferase: pta (ARZXY2_2047).
Step 2: Acetyl phosphate <=> Acetate. ATP + Acetate <=> ADP + Acetyl phosphate (R00315, EC 2.7.2.1). Catalysed by acetate kinase: ackA (ARZXY2_1260), ackA (ARZXY2_2043).

## Further reactions
* Phosphoenolpyruvate => Oxaloacetate. Orthophosphate + Oxaloacetate <=> H2O + Phosphoenolpyruvate + CO2 (R00345, EC 4.1.1.31). Catalysed by phosphoenolpyruvate carboxylase: ppc (ARZXY2_3227).
* Pyruvate <=> Phosphoenolpyruvate. ATP + Pyruvate + H2O <=> AMP + Phosphoenolpyruvate + Orthophosphate (R00199, EC 2.7.9.2). Catalysed by pyruvate, water dikinase: pps (ARZXY2_2083), pps (ARZXY2_1963).
* Phosphoenolpyruvate => Pyruvate. ATP + Pyruvate <=> ADP + Phosphoenolpyruvate (R00200, EC 2.7.1.40). Catalysed by pyruvate kinase: pyk (ARZXY2_2145).
* Acetyl phosphate => Acetate. Acetyl phosphate + H2O <=> Acetate + Orthophosphate (R00317, EC 3.6.1.7). Catalysed by acylphosphatase: acyP (ARZXY2_2879).
* Acetate <=> Acetyl adenylate. ATP + Acetate <=> Diphosphate + Acetyl adenylate (R00316, EC 6.2.1.1). Catalysed by acetyl-CoA synthetase: ARZXY2_369, ARZXY2_3423.
* Acetyl adenylate <=> Acetyl-CoA. Acetyl adenylate + CoA <=> AMP + Acetyl-CoA (R00236, EC 6.2.1.1). Catalysed by acetyl-CoA synthetase: ARZXY2_369, ARZXY2_3423.
* Acetyl-CoA => Acetoacetyl-CoA. 2 Acetyl-CoA <=> CoA + Acetoacetyl-CoA (R00238, EC 2.3.1.9). Catalysed by acetyl-CoA C-acetyltransferase: atoB (ARZXY2_716), atoB (ARZXY2_1868), atoB (ARZXY2_2736), atoB (ARZXY2_1839), atoB (ARZXY2_3469).
* Acetyl-CoA => (S)-Malate. (S)-Malate + CoA <=> Acetyl-CoA + H2O + Glyoxylate (R00472, EC 2.3.3.9). Catalysed by malate synthase: glcB (ARZXY2_322), glcB (ARZXY2_3273).
* (S)-Malate <=> Pyruvate. (S)-Malate + NAD+ <=> Pyruvate + CO2 + NADH + H+ (R00214, EC 1.1.1.38). Catalysed by malate dehydrogenase (oxaloacetate-decarboxylating): maeA (ARZXY2_323), maeA (ARZXY2_4257).
* Pyruvate => Oxaloacetate. ATP + Pyruvate + HCO3- <=> ADP + Orthophosphate + Oxaloacetate (R00344, EC 6.4.1.1). Catalysed by pyruvate carboxylase: pyc (ARZXY2_4087), pyc (ARZXY2_2299).
* Pyruvate => Acetate. Pyruvate + Ubiquinone + H2O <=> Acetate + Ubiquinol + CO2 (R03145, EC 1.2.5.1). Catalysed by pyruvate dehydrogenase (quinone): ARZXY2_3553, poxB (ARZXY2_1952).
* Acetyl-CoA => Malonyl-CoA. ATP + Acetyl-CoA + HCO3- <=> ADP + Orthophosphate + Malonyl-CoA (R00742, EC 6.4.1.2). Catalysed by acetyl-CoA carboxylase, biotin carboxylase subunit: accC (ARZXY2_2887); acetyl-CoA carboxylase biotin carboxyl carrier protein: ARZXY2_2886; acetyl-CoA/propionyl-CoA/long-chain acyl-CoA carboxylase, biotin carboxylase, biotin carboxyl carrier protein: bccA (ARZXY2_3560), bccA (ARZXY2_3845), bccA (ARZXY2_2627).
* Acetyl-CoA => alpha-Isopropylmalate. alpha-Isopropylmalate + CoA <=> Acetyl-CoA + 3-Methyl-2-oxobutanoic acid + H2O (R01213, EC 2.3.3.13). Catalysed by 2-isopropylmalate synthase: leuA (ARZXY2_1739).
* Phosphoenolpyruvate => Pyruvate. Nucleoside triphosphate + Pyruvate <=> NDP + Phosphoenolpyruvate (R02320, EC 2.7.1.40). Catalysed by pyruvate kinase: pyk.
* Oxaloacetate <=> Phosphoenolpyruvate. GTP + Oxaloacetate <=> GDP + Phosphoenolpyruvate + CO2 (R00431, EC 4.1.1.32). Catalysed by phosphoenolpyruvate carboxykinase (GTP): ARZXY2_3174.
* Oxaloacetate <=> Phosphoenolpyruvate. ITP + Oxaloacetate <=> IDP + Phosphoenolpyruvate + CO2 (R00726, EC 4.1.1.32). Catalysed by phosphoenolpyruvate carboxykinase (GTP): ARZXY2_3174.
* (S)-Malate <=> Fumarate. (S)-Malate <=> Fumarate + H2O (R01082, EC 4.2.1.2). Catalysed by fumarate hydratase, class II: fumC (ARZXY2_2718).
* (S)-Malate <=> Oxaloacetate. (S)-Malate + FAD <=> Oxaloacetate + FADH2 (R01257, EC 1.1.5.4). Catalysed by malate dehydrogenase (quinone): mqo (ARZXY2_1161).
* (S)-Lactate => Pyruvate. (S)-Lactate + 2 Ferricytochrome c <=> Pyruvate + 2 Ferrocytochrome c + 2 H+ (R00196, EC 1.1.2.3). Catalysed by L-lactate dehydrogenase (cytochrome): lldD (ARZXY2_405).
* Ethanol <=> Acetaldehyde. Ethanol + NADP+ <=> Acetaldehyde + NADPH + H+ (R00746, EC 1.1.1.2). Catalysed by alcohol dehydrogenase (NADP+): yahK (ARZXY2_1063), yahK (ARZXY2_1939).
* Acetaldehyde <=> Acetate. Acetaldehyde + NADP+ + H2O <=> Acetate + NADPH + H+ (R00711, EC 1.2.1.-). Catalysed by aldehyde dehydrogenase: ARZXY2_616.
* Ethanol <=> Acetaldehyde. Ethanol + NAD+ <=> Acetaldehyde + NADH + H+ (R00754, EC 1.1.1.1). Catalysed by S-(hydroxymethyl)glutathione dehydrogenase / alcohol dehydrogenase: adh (ARZXY2_4684), adh (ARZXY2_1492); alcohol dehydrogenase, propanol-preferring: adhP (ARZXY2_2077).
* (R)-S-Lactoylglutathione => (R)-Lactate. (R)-S-Lactoylglutathione + H2O <=> Glutathione + (R)-Lactate (R01736, EC 3.1.2.6). Catalysed by hydroxyacylglutathione hydrolase: gloB (ARZXY2_4630), gloB (ARZXY2_30), ARZXY2_606.

## Modules complete in this genome
* Phosphate acetyltransferase-acetate kinase pathway, acetyl-CoA => acetate (M00579)
* Pyruvate oxidation, pyruvate => acetyl-CoA (M00307)
